Tyrosine metabolism in an organism or community that the file does not name
Subsystem of S33_minglc_871_04-11-2021 (andreas-wagner-uzh/community-assembly-2022), a genome-scale metabolic model of an organism or community that the file does not name. It holds 9 reactions.
The model file names no subsystems; reactions are grouped by the subsystem or pathway that their identifiers have in BiGG, VMH, KEGG or MetaCyc, so a group may be only a fragment of its pathway.

1. 3,4-Dihydroxymandelaldehyde:NADP+ oxidoreductase (R04883)
   H2O + NADP + 3,4-Dihydroxymandelaldehyde ⇌ NADPH + H+ + Dihydroxymandelic acid  (cytosol)

2. rxn02885 (R04134)
   2-Oxohept-3-enedioate ⇌ 2-Hydroxyhepta-2,4-dienedioate  (cytosol)

3. L-Tyrosine:oxygen oxidoreductase (R00731)
   O2 + 2 H+ + L-Tyrosine → H2O + L-Dopa  (cytosol)

4. L-Tyrosine:oxygen oxidoreductase (deaminating) (R00729)
   H2O + O2 + L-Tyrosine → NH3 + H2O2 + p-hydroxyphenylpyruvate  (cytosol)

5. 4-hydroxyphenylpyruvate carboxy-lyase (R03341)
   p-hydroxyphenylpyruvate → CO2 + 4-Hydroxyphenylacetaldehyde  (cytosol)

6. L-Tyrosine phenol-lyase (deaminating) (R00728)
   H2O + L-Tyrosine ⇌ NH3 + Pyruvate + Phenol  (cytosol)

7. 1,2-Benzenediol:oxygen oxidoreductase (R00031)
   O2 + 2 L-Tyrosine → 2 L-Dopa  (cytosol)

8. rxn01826 (R02520)
   O2 + Homogentisate → H2O + CO2 + Gentisate aldehyde  (cytosol)

9. 3-Maleylpyruvate cis-trans-isomerase (R03868)
   Maleylpyruvate → 3-Fumarylpyruvate  (cytosol)